Cardiolipin Biosynthesis CL(i-15:0/17:0/i-19:0/24:0) (PW323495)

Organism: Mus musculus
Category: Metabolic
Propagated by homology from PW239510

Reactions among these elements:
1. Dihydroxyacetone phosphate + NADH => Glycerol 3-phosphate + NAD; enzyme: Glycerol-3-phosphate dehydrogenase [NAD(+)], cytoplasmic (Gpd1)
2. Isopentadecanoyl-CoA + Glycerol 3-phosphate => Coenzyme A + LysoPA(i-15:0/0:0); enzyme: Glycerol-3-phosphate acyltransferase

Proteins:
Glycerol-3-phosphate dehydrogenase [NAD(+)], cytoplasmic (Gpd1, P13707); Glycerol-3-phosphate dehydrogenase [NAD(+)], cytoplasmic (Gpd1, Q5DTS5); 1-Acyl-sn-glycerol-3-phosphate acyltransferase epsilon (Agpat5, Q9D1E8); 1-acyl-sn-glycerol-3-phosphate acyltransferase epsilon (Agpat5, Q8CGN6); Phosphatidate cytidylyltransferase 2 (Cds2, Q99L43); Phosphatidate cytidylyltransferase 2 (Cds2, Q6NSU1); CDP-diacylglycerol--glycerol-3-phosphate 3-phosphatidyltransferase, mitochondrial (Pgs1, Q8BHF7); CDP-diacylglycerol--glycerol-3-phosphate 3-phosphatidyltransferase, mitochondrial (Pgs1, Q8R4R7); Phosphatidylglycerophosphatase and protein-tyrosine phosphatase 1 (Ptpmt1, Q66GT5); Phosphatidylglycerophosphatase and protein-tyrosine phosphatase 1 (Ptpmt1, Q9D622); Glycerol-3-phosphate acyltransferase; Cardiolipin synthase

Genes in the diagram:
Gpam, Crls1

Metabolites:
Coenzyme A; Cytidine monophosphate; Cytidine triphosphate; Dihydroxyacetone phosphate; Glycerol 3-phosphate; Heptadecanoyl-CoA; Hydrogen Ion; Isopentadecanoyl-CoA; LysoPA(i-15:0/0:0); NAD; NADH; PG(16:0/16:0); Phosphate; Pyrophosphate; Water

Summary:
Cardiolipin (CL) is an important component of the inner mitochondrial membrane where it constitutes about 20% of the total lipid composition. It is essential for the optimal function of numerous enzymes that are involved in mitochondrial energy metabolism (Wikipedia). Cardiolipin biosynthesis occurs mainly in the mitochondria, but there also exists an alternative synthesis route for CDP-diacylglycerol that takes place in the endoplasmic reticulum. This second route may supplement this pathway. All membrane-localized enzymes are coloured dark green in the image. First, dihydroxyacetone phosphate (or glycerone phosphate) from glycolysis is used by the cytosolic enzyme glycerol-3-phosphate dehydrogenase [NAD(+)] to synthesize sn-glycerol 3-phosphate. Second, the mitochondrial outer membrane enzyme glycerol-3-phosphate acyltransferase esterifies an acyl-group to the sn-1 position of sn-glycerol 3-phosphate to form 1-acyl-sn-glycerol 3-phosphate (lysophosphatidic acid or LPA). Third, the enzyme 1-acyl-sn-glycerol-3-phosphate acyltransferase converts LPA into phosphatidic acid (PA or 1,2-diacyl-sn-glycerol 3-phosphate) by esterifying an acyl-group to the sn-2 position of the glycerol backbone. PA is then transferred to the inner mitochondrial membrane to continue cardiolipin synthesis. Fourth, magnesium-dependent phosphatidate cytidylyltransferase catalyzes the conversion of PA into CDP-diacylglycerol. Fifth, CDP-diacylglycerol--glycerol-3-phosphate 3-phosphatidyltransferase synthesizes phosphatidylglycerophosphate (PGP). Sixth, phosphatidylglycerophosphatase and protein-tyrosine phosphatase dephosphorylates PGP to form phosphatidylglycerol (PG). Last, cardiolipin synthase catalyzes the synthesis of cardiolipin by transferring a phosphatidyl group from a second CDP-diacylglycerol to PG. It requires a divalent metal cation cofactor.